ecHuman-integrated (HanhanXioyoge/ECOMAP): Reactions with no subsystem (part 17 of 108)
Organism: Homo sapiens
26638 reactions and 2328 genes.

3699. MAR01367_EXP_9, EC 1.1.1.188, 2.5.1.18
   GSH + prostaglandin J2 => S-(PGJ2)-glutathione  (cytosol)
   Genes: GSTM3

3700. (reversible), EC 1.1.1.188, 2.5.1.18
   S-(PGJ2)-glutathione => GSH + prostaglandin J2  (cytosol)
   Genes: GSTM3

3701. MAR01370_EXP_1, EC 2.5.1.18
   GSH + prostaglandin A2 => S-(PGA2)-glutathione  (cytosol)
   Genes: MGST1

3702. (reversible), EC 2.5.1.18
   S-(PGA2)-glutathione => GSH + prostaglandin A2  (cytosol)
   Genes: MGST1

3703. MAR01370_EXP_10, EC 2.5.1.18
   GSH + prostaglandin A2 => S-(PGA2)-glutathione  (cytosol)
   Genes: MGST3

3704. (reversible), EC 2.5.1.18
   S-(PGA2)-glutathione => GSH + prostaglandin A2  (cytosol)
   Genes: MGST3

3705. MAR01370_EXP_11, EC 2.5.1.18
   GSH + prostaglandin A2 => S-(PGA2)-glutathione  (cytosol)
   Genes: PTGES

3706. (reversible), EC 2.5.1.18
   S-(PGA2)-glutathione => GSH + prostaglandin A2  (cytosol)
   Genes: PTGES

3707. MAR01370_EXP_12, EC 2.5.1.18
   GSH + prostaglandin A2 => S-(PGA2)-glutathione  (cytosol)
   Genes: GSTO1

3708. (reversible), EC 2.5.1.18
   S-(PGA2)-glutathione => GSH + prostaglandin A2  (cytosol)
   Genes: GSTO1

3709. MAR01370_EXP_13, EC 2.5.1.18
   GSH + prostaglandin A2 => S-(PGA2)-glutathione  (cytosol)
   Genes: HPGDS

3710. (reversible), EC 2.5.1.18
   S-(PGA2)-glutathione => GSH + prostaglandin A2  (cytosol)
   Genes: HPGDS

3711. MAR01370_EXP_14, EC 2.5.1.18
   GSH + prostaglandin A2 => S-(PGA2)-glutathione  (cytosol)
   Genes: GSTM4

3712. (reversible), EC 2.5.1.18
   S-(PGA2)-glutathione => GSH + prostaglandin A2  (cytosol)
   Genes: GSTM4

3713. MAR01370_EXP_15, EC 2.5.1.18
   GSH + prostaglandin A2 => S-(PGA2)-glutathione  (cytosol)
   Genes: GSTA4

3714. (reversible), EC 2.5.1.18
   S-(PGA2)-glutathione => GSH + prostaglandin A2  (cytosol)
   Genes: GSTA4

3715. MAR01370_EXP_16, EC 2.5.1.18
   GSH + prostaglandin A2 => S-(PGA2)-glutathione  (cytosol)
   Genes: GSTA3

3716. (reversible), EC 2.5.1.18
   S-(PGA2)-glutathione => GSH + prostaglandin A2  (cytosol)
   Genes: GSTA3

3717. MAR01370_EXP_17, EC 2.5.1.18
   GSH + prostaglandin A2 => S-(PGA2)-glutathione  (cytosol)
   Genes: GSTA5

3718. (reversible), EC 2.5.1.18
   S-(PGA2)-glutathione => GSH + prostaglandin A2  (cytosol)
   Genes: GSTA5

3719. MAR01370_EXP_18, EC 2.5.1.18
   GSH + prostaglandin A2 => S-(PGA2)-glutathione  (cytosol)
   Genes: GSTK1

3720. (reversible), EC 2.5.1.18
   S-(PGA2)-glutathione => GSH + prostaglandin A2  (cytosol)
   Genes: GSTK1

3721. MAR01370_EXP_19, EC 2.5.1.18
   GSH + prostaglandin A2 => S-(PGA2)-glutathione  (cytosol)
   Genes: GSTM2

3722. (reversible), EC 2.5.1.18
   S-(PGA2)-glutathione => GSH + prostaglandin A2  (cytosol)
   Genes: GSTM2

3723. MAR01370_EXP_2, EC 2.5.1.18
   GSH + prostaglandin A2 => S-(PGA2)-glutathione  (cytosol)
   Genes: GSTO2

3724. (reversible), EC 2.5.1.18
   S-(PGA2)-glutathione => GSH + prostaglandin A2  (cytosol)
   Genes: GSTO2

3725. MAR01370_EXP_20, EC 2.5.1.18
   GSH + prostaglandin A2 => S-(PGA2)-glutathione  (cytosol)
   Genes: GSTA1

3726. (reversible), EC 2.5.1.18
   S-(PGA2)-glutathione => GSH + prostaglandin A2  (cytosol)
   Genes: GSTA1

3727. MAR01370_EXP_21, EC 2.5.1.18
   GSH + prostaglandin A2 => S-(PGA2)-glutathione  (cytosol)
   Genes: GSTA2

3728. (reversible), EC 2.5.1.18
   S-(PGA2)-glutathione => GSH + prostaglandin A2  (cytosol)
   Genes: GSTA2

3729. MAR01370_EXP_3, EC 2.5.1.18
   GSH + prostaglandin A2 => S-(PGA2)-glutathione  (cytosol)
   Genes: GSTP1

3730. (reversible), EC 2.5.1.18
   S-(PGA2)-glutathione => GSH + prostaglandin A2  (cytosol)
   Genes: GSTP1

3731. MAR01370_EXP_4, EC 2.5.1.18
   GSH + prostaglandin A2 => S-(PGA2)-glutathione  (cytosol)
   Genes: MGST2

3732. (reversible), EC 2.5.1.18
   S-(PGA2)-glutathione => GSH + prostaglandin A2  (cytosol)
   Genes: MGST2

3733. MAR01370_EXP_5, EC 2.5.1.18
   GSH + prostaglandin A2 => S-(PGA2)-glutathione  (cytosol)
   Genes: GSTZ1

3734. (reversible), EC 2.5.1.18
   S-(PGA2)-glutathione => GSH + prostaglandin A2  (cytosol)
   Genes: GSTZ1

3735. MAR01370_EXP_6, EC 2.5.1.18
   GSH + prostaglandin A2 => S-(PGA2)-glutathione  (cytosol)
   Genes: GSTT2B

3736. (reversible), EC 2.5.1.18
   S-(PGA2)-glutathione => GSH + prostaglandin A2  (cytosol)
   Genes: GSTT2B

3737. MAR01370_EXP_7, EC 2.5.1.18
   GSH + prostaglandin A2 => S-(PGA2)-glutathione  (cytosol)
   Genes: GSTM1

3738. (reversible), EC 2.5.1.18
   S-(PGA2)-glutathione => GSH + prostaglandin A2  (cytosol)
   Genes: GSTM1

3739. MAR01370_EXP_8, EC 2.5.1.18
   GSH + prostaglandin A2 => S-(PGA2)-glutathione  (cytosol)
   Genes: GSTM5

3740. (reversible), EC 2.5.1.18
   S-(PGA2)-glutathione => GSH + prostaglandin A2  (cytosol)
   Genes: GSTM5

3741. MAR01370_EXP_9, EC 2.5.1.18
   GSH + prostaglandin A2 => S-(PGA2)-glutathione  (cytosol)
   Genes: GSTM3

3742. (reversible), EC 2.5.1.18
   S-(PGA2)-glutathione => GSH + prostaglandin A2  (cytosol)
   Genes: GSTM3

3743. MAR01379_EXP_1, EC 2.5.1.18
   delta-12-prostaglandin J2 + GSH => S-(9-deoxy-delta9,12-PGD2)-glutathione  (cytosol)
   Genes: MGST1

3744. (reversible), EC 2.5.1.18
   S-(9-deoxy-delta9,12-PGD2)-glutathione => delta-12-prostaglandin J2 + GSH  (cytosol)
   Genes: MGST1

3745. MAR01373
   delta-12-prostaglandin J2 => prostaglandin J2  (cytosol)

3746. MAR01332
   H2O + prostaglandin J2 => prostaglandin D2  (cytosol)

3747. (5Z,13E)-(15S)-9alpha,11alpha,15-trihydroxyprosta-5,13-dienoate:NADP+ 11-oxidoreductase, EC 1.1.1.188
   H+ + NADPH + prostaglandin D2 => NADP+ + prostaglandin F2alpha  (cytosol)
   Genes: AKR1C3

3748. MAR01325, EC 1.1.1.188
   NAD+ + prostaglandin F2alpha => H+ + NADH + prostaglandin H2  (cytosol)
   Genes: AKR1C3

3749. (5Z,13E)-(15S)-9alpha,11alpha-epidioxy-15-hydroxyprosta-5,13- dienoate E-isomerase, EC 5.3.99.3
   prostaglandin H2 => prostaglandin E2  (cytosol)
   Genes: PTGES3

3750. (reversible), EC 4.2.1.-
   prostaglandin E2 => H2O + prostaglandin A2  (cytosol)
   Genes: RPP14

3751. MAR01321_EXP_1, EC 4.2.1.-
   H2O + prostaglandin A2 => prostaglandin E2  (cytosol)
   Genes: RPP14

3752. (reversible), EC 4.2.1.-
   prostaglandin E2 => H2O + prostaglandin A2  (cytosol)
   Genes: SCARF2

3753. MAR01321_EXP_2, EC 4.2.1.-
   H2O + prostaglandin A2 => prostaglandin E2  (cytosol)
   Genes: SCARF2

3754. (reversible)
   prostaglandin E2 => H2O + prostaglandin B2  (cytosol)

3755. MAR01323, EC 5.3.3.9
   prostaglandin B2 => prostaglandin C2  (cytosol)

3756. (reversible), EC 5.3.-.-
   prostaglandin C2 => prostaglandin A2  (cytosol)

3757. MAR01322, EC 5.3.-.-
   prostaglandin A2 => prostaglandin C2  (cytosol)

3758. (reversible), EC 5.3.3.9
   prostaglandin C2 => prostaglandin B2  (cytosol)

3759. MAR01324
   H2O + prostaglandin B2 => prostaglandin E2  (cytosol)

3760. (5Z,13E)-(15S)-9alpha,11alpha-epidioxy-15-hydroxyprosta-5,13- dienoate E-isomerase, EC 5.3.99.3
   prostaglandin H2 => prostaglandin E2  (cytosol)
   Genes: PTGES2

3761. (5Z,13E)-(15S)-9alpha,11alpha-epidioxy-15-hydroxyprosta-5,13- dienoate E-isomerase, EC 5.3.99.3
   prostaglandin H2 => prostaglandin E2  (cytosol)
   Genes: PTGES

3762. (5Z,13E)-(15S)-9alpha,11alpha-epidioxy-15-hydroxyprosta-5,13- dienoate D-isomerase, EC 5.3.99.2
   prostaglandin H2 => prostaglandin D2  (cytosol)
   Genes: PTGDS

3763. (reversible)
   prostaglandin D2 => H2O + prostaglandin J2  (cytosol)

3764. (reversible)
   prostaglandin J2 => delta-12-prostaglandin J2  (cytosol)

3765. (reversible)
   delta-12-prostaglandin J2 => 15-deoxy-delta-12,14-PGJ2 + H2O  (cytosol)

3766. MAR01374
   15-deoxy-delta-12,14-PGJ2 + H2O => delta-12-prostaglandin J2  (cytosol)

3767. (reversible)
   delta-12-prostaglandin J2 => 15-deoxy-prostaglandin J2 + H2O  (cytosol)

3768. MAR01375
   15-deoxy-prostaglandin J2 + H2O => prostaglandin J2  (cytosol)

3769. (reversible)
   prostaglandin J2 => 15-deoxy-prostaglandin J2 + H2O  (cytosol)

3770. MAR01376
   15-deoxy-prostaglandin J2 + H2O => delta-12-prostaglandin J2  (cytosol)

3771. MAR01379_EXP_10, EC 2.5.1.18
   delta-12-prostaglandin J2 + GSH => S-(9-deoxy-delta9,12-PGD2)-glutathione  (cytosol)
   Genes: MGST3

3772. (reversible), EC 2.5.1.18
   S-(9-deoxy-delta9,12-PGD2)-glutathione => delta-12-prostaglandin J2 + GSH  (cytosol)
   Genes: MGST3

3773. MAR01379_EXP_11, EC 2.5.1.18
   delta-12-prostaglandin J2 + GSH => S-(9-deoxy-delta9,12-PGD2)-glutathione  (cytosol)
   Genes: PTGES

3774. (reversible), EC 2.5.1.18
   S-(9-deoxy-delta9,12-PGD2)-glutathione => delta-12-prostaglandin J2 + GSH  (cytosol)
   Genes: PTGES

3775. MAR01379_EXP_12, EC 2.5.1.18
   delta-12-prostaglandin J2 + GSH => S-(9-deoxy-delta9,12-PGD2)-glutathione  (cytosol)
   Genes: GSTO1

3776. (reversible), EC 2.5.1.18
   S-(9-deoxy-delta9,12-PGD2)-glutathione => delta-12-prostaglandin J2 + GSH  (cytosol)
   Genes: GSTO1

3777. MAR01379_EXP_13, EC 2.5.1.18
   delta-12-prostaglandin J2 + GSH => S-(9-deoxy-delta9,12-PGD2)-glutathione  (cytosol)
   Genes: HPGDS

3778. (reversible), EC 2.5.1.18
   S-(9-deoxy-delta9,12-PGD2)-glutathione => delta-12-prostaglandin J2 + GSH  (cytosol)
   Genes: HPGDS

3779. MAR01379_EXP_14, EC 2.5.1.18
   delta-12-prostaglandin J2 + GSH => S-(9-deoxy-delta9,12-PGD2)-glutathione  (cytosol)
   Genes: GSTM4

3780. (reversible), EC 2.5.1.18
   S-(9-deoxy-delta9,12-PGD2)-glutathione => delta-12-prostaglandin J2 + GSH  (cytosol)
   Genes: GSTM4

3781. MAR01379_EXP_15, EC 2.5.1.18
   delta-12-prostaglandin J2 + GSH => S-(9-deoxy-delta9,12-PGD2)-glutathione  (cytosol)
   Genes: GSTA4

3782. (reversible), EC 2.5.1.18
   S-(9-deoxy-delta9,12-PGD2)-glutathione => delta-12-prostaglandin J2 + GSH  (cytosol)
   Genes: GSTA4

3783. MAR01379_EXP_16, EC 2.5.1.18
   delta-12-prostaglandin J2 + GSH => S-(9-deoxy-delta9,12-PGD2)-glutathione  (cytosol)
   Genes: GSTA3

3784. (reversible), EC 2.5.1.18
   S-(9-deoxy-delta9,12-PGD2)-glutathione => delta-12-prostaglandin J2 + GSH  (cytosol)
   Genes: GSTA3

3785. MAR01379_EXP_17, EC 2.5.1.18
   delta-12-prostaglandin J2 + GSH => S-(9-deoxy-delta9,12-PGD2)-glutathione  (cytosol)
   Genes: GSTA5

3786. (reversible), EC 2.5.1.18
   S-(9-deoxy-delta9,12-PGD2)-glutathione => delta-12-prostaglandin J2 + GSH  (cytosol)
   Genes: GSTA5

3787. MAR01379_EXP_18, EC 2.5.1.18
   delta-12-prostaglandin J2 + GSH => S-(9-deoxy-delta9,12-PGD2)-glutathione  (cytosol)
   Genes: GSTK1

3788. (reversible), EC 2.5.1.18
   S-(9-deoxy-delta9,12-PGD2)-glutathione => delta-12-prostaglandin J2 + GSH  (cytosol)
   Genes: GSTK1

3789. MAR01379_EXP_19, EC 2.5.1.18
   delta-12-prostaglandin J2 + GSH => S-(9-deoxy-delta9,12-PGD2)-glutathione  (cytosol)
   Genes: GSTM2

3790. (reversible), EC 2.5.1.18
   S-(9-deoxy-delta9,12-PGD2)-glutathione => delta-12-prostaglandin J2 + GSH  (cytosol)
   Genes: GSTM2

3791. MAR01379_EXP_2, EC 2.5.1.18
   delta-12-prostaglandin J2 + GSH => S-(9-deoxy-delta9,12-PGD2)-glutathione  (cytosol)
   Genes: GSTO2

3792. (reversible), EC 2.5.1.18
   S-(9-deoxy-delta9,12-PGD2)-glutathione => delta-12-prostaglandin J2 + GSH  (cytosol)
   Genes: GSTO2

3793. MAR01379_EXP_20, EC 2.5.1.18
   delta-12-prostaglandin J2 + GSH => S-(9-deoxy-delta9,12-PGD2)-glutathione  (cytosol)
   Genes: GSTA1

3794. (reversible), EC 2.5.1.18
   S-(9-deoxy-delta9,12-PGD2)-glutathione => delta-12-prostaglandin J2 + GSH  (cytosol)
   Genes: GSTA1

3795. MAR01379_EXP_21, EC 2.5.1.18
   delta-12-prostaglandin J2 + GSH => S-(9-deoxy-delta9,12-PGD2)-glutathione  (cytosol)
   Genes: GSTA2

3796. (reversible), EC 2.5.1.18
   S-(9-deoxy-delta9,12-PGD2)-glutathione => delta-12-prostaglandin J2 + GSH  (cytosol)
   Genes: GSTA2

3797. MAR01379_EXP_3, EC 2.5.1.18
   delta-12-prostaglandin J2 + GSH => S-(9-deoxy-delta9,12-PGD2)-glutathione  (cytosol)
   Genes: GSTP1

3798. (reversible), EC 2.5.1.18
   S-(9-deoxy-delta9,12-PGD2)-glutathione => delta-12-prostaglandin J2 + GSH  (cytosol)
   Genes: GSTP1

3799. MAR01379_EXP_4, EC 2.5.1.18
   delta-12-prostaglandin J2 + GSH => S-(9-deoxy-delta9,12-PGD2)-glutathione  (cytosol)
   Genes: MGST2

3800. (reversible), EC 2.5.1.18
   S-(9-deoxy-delta9,12-PGD2)-glutathione => delta-12-prostaglandin J2 + GSH  (cytosol)
   Genes: MGST2

3801. MAR01379_EXP_5, EC 2.5.1.18
   delta-12-prostaglandin J2 + GSH => S-(9-deoxy-delta9,12-PGD2)-glutathione  (cytosol)
   Genes: GSTZ1

3802. (reversible), EC 2.5.1.18
   S-(9-deoxy-delta9,12-PGD2)-glutathione => delta-12-prostaglandin J2 + GSH  (cytosol)
   Genes: GSTZ1

3803. MAR01379_EXP_6, EC 2.5.1.18
   delta-12-prostaglandin J2 + GSH => S-(9-deoxy-delta9,12-PGD2)-glutathione  (cytosol)
   Genes: GSTT2B

3804. (reversible), EC 2.5.1.18
   S-(9-deoxy-delta9,12-PGD2)-glutathione => delta-12-prostaglandin J2 + GSH  (cytosol)
   Genes: GSTT2B

3805. MAR01379_EXP_7, EC 2.5.1.18
   delta-12-prostaglandin J2 + GSH => S-(9-deoxy-delta9,12-PGD2)-glutathione  (cytosol)
   Genes: GSTM1

3806. (reversible), EC 2.5.1.18
   S-(9-deoxy-delta9,12-PGD2)-glutathione => delta-12-prostaglandin J2 + GSH  (cytosol)
   Genes: GSTM1

3807. MAR01379_EXP_8, EC 2.5.1.18
   delta-12-prostaglandin J2 + GSH => S-(9-deoxy-delta9,12-PGD2)-glutathione  (cytosol)
   Genes: GSTM5

3808. (reversible), EC 2.5.1.18
   S-(9-deoxy-delta9,12-PGD2)-glutathione => delta-12-prostaglandin J2 + GSH  (cytosol)
   Genes: GSTM5

3809. MAR01379_EXP_9, EC 2.5.1.18
   delta-12-prostaglandin J2 + GSH => S-(9-deoxy-delta9,12-PGD2)-glutathione  (cytosol)
   Genes: GSTM3

3810. (reversible), EC 2.5.1.18
   S-(9-deoxy-delta9,12-PGD2)-glutathione => delta-12-prostaglandin J2 + GSH  (cytosol)
   Genes: GSTM3

3811. MAR01384_EXP_1, EC 2.5.1.18
   9-deoxy-delta12-PGD2 + GSH => S-(9-deoxy-delta12-PGD2)-glutathione  (cytosol)
   Genes: MGST1

3812. (reversible), EC 2.5.1.18
   S-(9-deoxy-delta12-PGD2)-glutathione => 9-deoxy-delta12-PGD2 + GSH  (cytosol)
   Genes: MGST1

3813. MAR01383
   9-deoxy-delta12-PGD2 + H2O => 2 H+ + prostaglandin D2  (cytosol)

3814. (reversible)
   prostaglandin D2 => 15-deoxy-PGD2 + H2O  (cytosol)

3815. MAR01334
   15-deoxy-PGD2 + H2O => prostaglandin D2  (cytosol)

3816. (5Z,13E)-(15S)-9alpha,15-dihydroxy-11-oxoprosta-5,13-dienoate:NADP+ 15-oxidoreductase (reversible)
   NADP+ + prostaglandin D2 => 15-dehydro-prostaglandin D2 + H+ + NADPH  (cytosol)

3817. (5Z,13E)-(15S)-9alpha,15-dihydroxy-11-oxoprosta-5,13-dienoate:NADP+ 15-oxidoreductase
   15-dehydro-prostaglandin D2 + H+ + NADPH => NADP+ + prostaglandin D2  (cytosol)

3818. (reversible)
   prostaglandin D2 => 15-deoxy-delta-12,14-PGD2 + H2O  (cytosol)

3819. MAR01338
   15-deoxy-delta-12,14-PGD2 + H2O => prostaglandin D2  (cytosol)

3820. (reversible)
   2 H+ + prostaglandin D2 => 9-deoxy-delta12-PGD2 + H2O  (cytosol)

3821. MAR01384_EXP_10, EC 2.5.1.18
   9-deoxy-delta12-PGD2 + GSH => S-(9-deoxy-delta12-PGD2)-glutathione  (cytosol)
   Genes: MGST3

3822. (reversible), EC 2.5.1.18
   S-(9-deoxy-delta12-PGD2)-glutathione => 9-deoxy-delta12-PGD2 + GSH  (cytosol)
   Genes: MGST3

3823. MAR01384_EXP_11, EC 2.5.1.18
   9-deoxy-delta12-PGD2 + GSH => S-(9-deoxy-delta12-PGD2)-glutathione  (cytosol)
   Genes: PTGES

3824. (reversible), EC 2.5.1.18
   S-(9-deoxy-delta12-PGD2)-glutathione => 9-deoxy-delta12-PGD2 + GSH  (cytosol)
   Genes: PTGES

3825. MAR01384_EXP_12, EC 2.5.1.18
   9-deoxy-delta12-PGD2 + GSH => S-(9-deoxy-delta12-PGD2)-glutathione  (cytosol)
   Genes: GSTO1

3826. (reversible), EC 2.5.1.18
   S-(9-deoxy-delta12-PGD2)-glutathione => 9-deoxy-delta12-PGD2 + GSH  (cytosol)
   Genes: GSTO1

3827. MAR01384_EXP_13, EC 2.5.1.18
   9-deoxy-delta12-PGD2 + GSH => S-(9-deoxy-delta12-PGD2)-glutathione  (cytosol)
   Genes: HPGDS

3828. (reversible), EC 2.5.1.18
   S-(9-deoxy-delta12-PGD2)-glutathione => 9-deoxy-delta12-PGD2 + GSH  (cytosol)
   Genes: HPGDS

3829. MAR01384_EXP_14, EC 2.5.1.18
   9-deoxy-delta12-PGD2 + GSH => S-(9-deoxy-delta12-PGD2)-glutathione  (cytosol)
   Genes: GSTM4

3830. (reversible), EC 2.5.1.18
   S-(9-deoxy-delta12-PGD2)-glutathione => 9-deoxy-delta12-PGD2 + GSH  (cytosol)
   Genes: GSTM4

3831. MAR01384_EXP_15, EC 2.5.1.18
   9-deoxy-delta12-PGD2 + GSH => S-(9-deoxy-delta12-PGD2)-glutathione  (cytosol)
   Genes: GSTA4

3832. (reversible), EC 2.5.1.18
   S-(9-deoxy-delta12-PGD2)-glutathione => 9-deoxy-delta12-PGD2 + GSH  (cytosol)
   Genes: GSTA4

3833. MAR01384_EXP_16, EC 2.5.1.18
   9-deoxy-delta12-PGD2 + GSH => S-(9-deoxy-delta12-PGD2)-glutathione  (cytosol)
   Genes: GSTA3

3834. (reversible), EC 2.5.1.18
   S-(9-deoxy-delta12-PGD2)-glutathione => 9-deoxy-delta12-PGD2 + GSH  (cytosol)
   Genes: GSTA3

3835. MAR01384_EXP_17, EC 2.5.1.18
   9-deoxy-delta12-PGD2 + GSH => S-(9-deoxy-delta12-PGD2)-glutathione  (cytosol)
   Genes: GSTA5

3836. (reversible), EC 2.5.1.18
   S-(9-deoxy-delta12-PGD2)-glutathione => 9-deoxy-delta12-PGD2 + GSH  (cytosol)
   Genes: GSTA5

3837. MAR01384_EXP_18, EC 2.5.1.18
   9-deoxy-delta12-PGD2 + GSH => S-(9-deoxy-delta12-PGD2)-glutathione  (cytosol)
   Genes: GSTK1

3838. (reversible), EC 2.5.1.18
   S-(9-deoxy-delta12-PGD2)-glutathione => 9-deoxy-delta12-PGD2 + GSH  (cytosol)
   Genes: GSTK1

3839. MAR01384_EXP_19, EC 2.5.1.18
   9-deoxy-delta12-PGD2 + GSH => S-(9-deoxy-delta12-PGD2)-glutathione  (cytosol)
   Genes: GSTM2

3840. (reversible), EC 2.5.1.18
   S-(9-deoxy-delta12-PGD2)-glutathione => 9-deoxy-delta12-PGD2 + GSH  (cytosol)
   Genes: GSTM2

3841. MAR01384_EXP_2, EC 2.5.1.18
   9-deoxy-delta12-PGD2 + GSH => S-(9-deoxy-delta12-PGD2)-glutathione  (cytosol)
   Genes: GSTO2

3842. (reversible), EC 2.5.1.18
   S-(9-deoxy-delta12-PGD2)-glutathione => 9-deoxy-delta12-PGD2 + GSH  (cytosol)
   Genes: GSTO2

3843. MAR01384_EXP_20, EC 2.5.1.18
   9-deoxy-delta12-PGD2 + GSH => S-(9-deoxy-delta12-PGD2)-glutathione  (cytosol)
   Genes: GSTA1

3844. (reversible), EC 2.5.1.18
   S-(9-deoxy-delta12-PGD2)-glutathione => 9-deoxy-delta12-PGD2 + GSH  (cytosol)
   Genes: GSTA1

3845. MAR01384_EXP_21, EC 2.5.1.18
   9-deoxy-delta12-PGD2 + GSH => S-(9-deoxy-delta12-PGD2)-glutathione  (cytosol)
   Genes: GSTA2

3846. (reversible), EC 2.5.1.18
   S-(9-deoxy-delta12-PGD2)-glutathione => 9-deoxy-delta12-PGD2 + GSH  (cytosol)
   Genes: GSTA2

3847. MAR01384_EXP_3, EC 2.5.1.18
   9-deoxy-delta12-PGD2 + GSH => S-(9-deoxy-delta12-PGD2)-glutathione  (cytosol)
   Genes: GSTP1

3848. (reversible), EC 2.5.1.18
   S-(9-deoxy-delta12-PGD2)-glutathione => 9-deoxy-delta12-PGD2 + GSH  (cytosol)
   Genes: GSTP1

3849. MAR01384_EXP_4, EC 2.5.1.18
   9-deoxy-delta12-PGD2 + GSH => S-(9-deoxy-delta12-PGD2)-glutathione  (cytosol)
   Genes: MGST2

3850. (reversible), EC 2.5.1.18
   S-(9-deoxy-delta12-PGD2)-glutathione => 9-deoxy-delta12-PGD2 + GSH  (cytosol)
   Genes: MGST2

3851. MAR01384_EXP_5, EC 2.5.1.18
   9-deoxy-delta12-PGD2 + GSH => S-(9-deoxy-delta12-PGD2)-glutathione  (cytosol)
   Genes: GSTZ1

3852. (reversible), EC 2.5.1.18
   S-(9-deoxy-delta12-PGD2)-glutathione => 9-deoxy-delta12-PGD2 + GSH  (cytosol)
   Genes: GSTZ1

3853. MAR01384_EXP_6, EC 2.5.1.18
   9-deoxy-delta12-PGD2 + GSH => S-(9-deoxy-delta12-PGD2)-glutathione  (cytosol)
   Genes: GSTT2B

3854. (reversible), EC 2.5.1.18
   S-(9-deoxy-delta12-PGD2)-glutathione => 9-deoxy-delta12-PGD2 + GSH  (cytosol)
   Genes: GSTT2B

3855. MAR01384_EXP_7, EC 2.5.1.18
   9-deoxy-delta12-PGD2 + GSH => S-(9-deoxy-delta12-PGD2)-glutathione  (cytosol)
   Genes: GSTM1

3856. (reversible), EC 2.5.1.18
   S-(9-deoxy-delta12-PGD2)-glutathione => 9-deoxy-delta12-PGD2 + GSH  (cytosol)
   Genes: GSTM1

3857. MAR01384_EXP_8, EC 2.5.1.18
   9-deoxy-delta12-PGD2 + GSH => S-(9-deoxy-delta12-PGD2)-glutathione  (cytosol)
   Genes: GSTM5

3858. (reversible), EC 2.5.1.18
   S-(9-deoxy-delta12-PGD2)-glutathione => 9-deoxy-delta12-PGD2 + GSH  (cytosol)
   Genes: GSTM5

3859. MAR01384_EXP_9, EC 2.5.1.18
   9-deoxy-delta12-PGD2 + GSH => S-(9-deoxy-delta12-PGD2)-glutathione  (cytosol)
   Genes: GSTM3

3860. (reversible), EC 2.5.1.18
   S-(9-deoxy-delta12-PGD2)-glutathione => 9-deoxy-delta12-PGD2 + GSH  (cytosol)
   Genes: GSTM3

3861. MAR01398_EXP_1, EC 2.5.1.18
   GSH + prostaglandin A1 => S-(PGA1)-glutathione  (cytosol)
   Genes: MGST1

3862. (reversible), EC 2.5.1.18
   S-(PGA1)-glutathione => GSH + prostaglandin A1  (cytosol)
   Genes: MGST1

3863. MAR01398_EXP_10, EC 2.5.1.18
   GSH + prostaglandin A1 => S-(PGA1)-glutathione  (cytosol)
   Genes: MGST3

3864. (reversible), EC 2.5.1.18
   S-(PGA1)-glutathione => GSH + prostaglandin A1  (cytosol)
   Genes: MGST3

3865. MAR01398_EXP_11, EC 2.5.1.18
   GSH + prostaglandin A1 => S-(PGA1)-glutathione  (cytosol)
   Genes: PTGES

3866. (reversible), EC 2.5.1.18
   S-(PGA1)-glutathione => GSH + prostaglandin A1  (cytosol)
   Genes: PTGES

3867. MAR01398_EXP_12, EC 2.5.1.18
   GSH + prostaglandin A1 => S-(PGA1)-glutathione  (cytosol)
   Genes: GSTO1

3868. (reversible), EC 2.5.1.18
   S-(PGA1)-glutathione => GSH + prostaglandin A1  (cytosol)
   Genes: GSTO1

3869. MAR01398_EXP_13, EC 2.5.1.18
   GSH + prostaglandin A1 => S-(PGA1)-glutathione  (cytosol)
   Genes: HPGDS

3870. (reversible), EC 2.5.1.18
   S-(PGA1)-glutathione => GSH + prostaglandin A1  (cytosol)
   Genes: HPGDS

3871. MAR01398_EXP_14, EC 2.5.1.18
   GSH + prostaglandin A1 => S-(PGA1)-glutathione  (cytosol)
   Genes: GSTM4

3872. (reversible), EC 2.5.1.18
   S-(PGA1)-glutathione => GSH + prostaglandin A1  (cytosol)
   Genes: GSTM4

3873. MAR01398_EXP_15, EC 2.5.1.18
   GSH + prostaglandin A1 => S-(PGA1)-glutathione  (cytosol)
   Genes: GSTA4

3874. (reversible), EC 2.5.1.18
   S-(PGA1)-glutathione => GSH + prostaglandin A1  (cytosol)
   Genes: GSTA4

3875. MAR01398_EXP_16, EC 2.5.1.18
   GSH + prostaglandin A1 => S-(PGA1)-glutathione  (cytosol)
   Genes: GSTA3

3876. (reversible), EC 2.5.1.18
   S-(PGA1)-glutathione => GSH + prostaglandin A1  (cytosol)
   Genes: GSTA3

3877. MAR01398_EXP_17, EC 2.5.1.18
   GSH + prostaglandin A1 => S-(PGA1)-glutathione  (cytosol)
   Genes: GSTA5

3878. (reversible), EC 2.5.1.18
   S-(PGA1)-glutathione => GSH + prostaglandin A1  (cytosol)
   Genes: GSTA5

3879. MAR01398_EXP_18, EC 2.5.1.18
   GSH + prostaglandin A1 => S-(PGA1)-glutathione  (cytosol)
   Genes: GSTK1

3880. (reversible), EC 2.5.1.18
   S-(PGA1)-glutathione => GSH + prostaglandin A1  (cytosol)
   Genes: GSTK1

3881. MAR01398_EXP_19, EC 2.5.1.18
   GSH + prostaglandin A1 => S-(PGA1)-glutathione  (cytosol)
   Genes: GSTM2

3882. (reversible), EC 2.5.1.18
   S-(PGA1)-glutathione => GSH + prostaglandin A1  (cytosol)
   Genes: GSTM2

3883. MAR01398_EXP_2, EC 2.5.1.18
   GSH + prostaglandin A1 => S-(PGA1)-glutathione  (cytosol)
   Genes: GSTO2

3884. (reversible), EC 2.5.1.18
   S-(PGA1)-glutathione => GSH + prostaglandin A1  (cytosol)
   Genes: GSTO2

3885. MAR01398_EXP_20, EC 2.5.1.18
   GSH + prostaglandin A1 => S-(PGA1)-glutathione  (cytosol)
   Genes: GSTA1

3886. (reversible), EC 2.5.1.18
   S-(PGA1)-glutathione => GSH + prostaglandin A1  (cytosol)
   Genes: GSTA1

3887. MAR01398_EXP_21, EC 2.5.1.18
   GSH + prostaglandin A1 => S-(PGA1)-glutathione  (cytosol)
   Genes: GSTA2

3888. (reversible), EC 2.5.1.18
   S-(PGA1)-glutathione => GSH + prostaglandin A1  (cytosol)
   Genes: GSTA2

3889. MAR01398_EXP_3, EC 2.5.1.18
   GSH + prostaglandin A1 => S-(PGA1)-glutathione  (cytosol)
   Genes: GSTP1

3890. (reversible), EC 2.5.1.18
   S-(PGA1)-glutathione => GSH + prostaglandin A1  (cytosol)
   Genes: GSTP1

3891. MAR01398_EXP_4, EC 2.5.1.18
   GSH + prostaglandin A1 => S-(PGA1)-glutathione  (cytosol)
   Genes: MGST2

3892. (reversible), EC 2.5.1.18
   S-(PGA1)-glutathione => GSH + prostaglandin A1  (cytosol)
   Genes: MGST2

3893. MAR01398_EXP_5, EC 2.5.1.18
   GSH + prostaglandin A1 => S-(PGA1)-glutathione  (cytosol)
   Genes: GSTZ1

3894. (reversible), EC 2.5.1.18
   S-(PGA1)-glutathione => GSH + prostaglandin A1  (cytosol)
   Genes: GSTZ1

3895. MAR01398_EXP_6, EC 2.5.1.18
   GSH + prostaglandin A1 => S-(PGA1)-glutathione  (cytosol)
   Genes: GSTT2B

3896. (reversible), EC 2.5.1.18
   S-(PGA1)-glutathione => GSH + prostaglandin A1  (cytosol)
   Genes: GSTT2B

3897. MAR01398_EXP_7, EC 2.5.1.18
   GSH + prostaglandin A1 => S-(PGA1)-glutathione  (cytosol)
   Genes: GSTM1

3898. (reversible), EC 2.5.1.18
   S-(PGA1)-glutathione => GSH + prostaglandin A1  (cytosol)
   Genes: GSTM1

3899. MAR01398_EXP_8, EC 2.5.1.18
   GSH + prostaglandin A1 => S-(PGA1)-glutathione  (cytosol)
   Genes: GSTM5

3900. (reversible), EC 2.5.1.18
   S-(PGA1)-glutathione => GSH + prostaglandin A1  (cytosol)
   Genes: GSTM5

3901. MAR01398_EXP_9, EC 2.5.1.18
   GSH + prostaglandin A1 => S-(PGA1)-glutathione  (cytosol)
   Genes: GSTM3

3902. (reversible), EC 2.5.1.18
   S-(PGA1)-glutathione => GSH + prostaglandin A1  (cytosol)
   Genes: GSTM3

3903. (reversible), EC 2.5.1.18
   estrone-2,3-quinone + GSH => 2-hydroxyestrone-1-S-glutathione  (cytosol)
   Genes: MGST1

3904. MAR02068_EXP_1, EC 2.5.1.18
   2-hydroxyestrone-1-S-glutathione => estrone-2,3-quinone + GSH  (cytosol)
   Genes: MGST1

3905. (reversible), EC 2.5.1.18
   estrone-2,3-quinone + GSH => 2-hydroxyestrone-1-S-glutathione  (cytosol)
   Genes: MGST3

3906. MAR02068_EXP_10, EC 2.5.1.18
   2-hydroxyestrone-1-S-glutathione => estrone-2,3-quinone + GSH  (cytosol)
   Genes: MGST3

3907. (reversible), EC 2.5.1.18
   estrone-2,3-quinone + GSH => 2-hydroxyestrone-1-S-glutathione  (cytosol)
   Genes: GSTO1

3908. MAR02068_EXP_11, EC 2.5.1.18
   2-hydroxyestrone-1-S-glutathione => estrone-2,3-quinone + GSH  (cytosol)
   Genes: GSTO1

3909. (reversible), EC 2.5.1.18
   estrone-2,3-quinone + GSH => 2-hydroxyestrone-1-S-glutathione  (cytosol)
   Genes: HPGDS

3910. MAR02068_EXP_12, EC 2.5.1.18
   2-hydroxyestrone-1-S-glutathione => estrone-2,3-quinone + GSH  (cytosol)
   Genes: HPGDS

3911. (reversible), EC 2.5.1.18
   estrone-2,3-quinone + GSH => 2-hydroxyestrone-1-S-glutathione  (cytosol)
   Genes: GSTM4

3912. MAR02068_EXP_13, EC 2.5.1.18
   2-hydroxyestrone-1-S-glutathione => estrone-2,3-quinone + GSH  (cytosol)
   Genes: GSTM4

3913. (reversible), EC 2.5.1.18
   estrone-2,3-quinone + GSH => 2-hydroxyestrone-1-S-glutathione  (cytosol)
   Genes: GSTA4

3914. MAR02068_EXP_14, EC 2.5.1.18
   2-hydroxyestrone-1-S-glutathione => estrone-2,3-quinone + GSH  (cytosol)
   Genes: GSTA4

3915. (reversible), EC 2.5.1.18
   estrone-2,3-quinone + GSH => 2-hydroxyestrone-1-S-glutathione  (cytosol)
   Genes: GSTA3

3916. MAR02068_EXP_15, EC 2.5.1.18
   2-hydroxyestrone-1-S-glutathione => estrone-2,3-quinone + GSH  (cytosol)
   Genes: GSTA3

3917. (reversible), EC 2.5.1.18
   estrone-2,3-quinone + GSH => 2-hydroxyestrone-1-S-glutathione  (cytosol)
   Genes: GSTA5

3918. MAR02068_EXP_16, EC 2.5.1.18
   2-hydroxyestrone-1-S-glutathione => estrone-2,3-quinone + GSH  (cytosol)
   Genes: GSTA5

3919. (reversible), EC 2.5.1.18
   estrone-2,3-quinone + GSH => 2-hydroxyestrone-1-S-glutathione  (cytosol)
   Genes: GSTK1

3920. MAR02068_EXP_17, EC 2.5.1.18
   2-hydroxyestrone-1-S-glutathione => estrone-2,3-quinone + GSH  (cytosol)
   Genes: GSTK1

3921. (reversible), EC 2.5.1.18
   estrone-2,3-quinone + GSH => 2-hydroxyestrone-1-S-glutathione  (cytosol)
   Genes: GSTM2

3922. MAR02068_EXP_18, EC 2.5.1.18
   2-hydroxyestrone-1-S-glutathione => estrone-2,3-quinone + GSH  (cytosol)
   Genes: GSTM2

3923. (reversible), EC 2.5.1.18
   estrone-2,3-quinone + GSH => 2-hydroxyestrone-1-S-glutathione  (cytosol)
   Genes: GSTA1

3924. MAR02068_EXP_19, EC 2.5.1.18
   2-hydroxyestrone-1-S-glutathione => estrone-2,3-quinone + GSH  (cytosol)
   Genes: GSTA1

3925. (reversible), EC 2.5.1.18
   estrone-2,3-quinone + GSH => 2-hydroxyestrone-1-S-glutathione  (cytosol)
   Genes: GSTO2

3926. MAR02068_EXP_2, EC 2.5.1.18
   2-hydroxyestrone-1-S-glutathione => estrone-2,3-quinone + GSH  (cytosol)
   Genes: GSTO2

3927. (reversible), EC 2.5.1.18
   estrone-2,3-quinone + GSH => 2-hydroxyestrone-1-S-glutathione  (cytosol)
   Genes: GSTA2

3928. MAR02068_EXP_20, EC 2.5.1.18
   2-hydroxyestrone-1-S-glutathione => estrone-2,3-quinone + GSH  (cytosol)
   Genes: GSTA2

3929. (reversible), EC 2.5.1.18
   estrone-2,3-quinone + GSH => 2-hydroxyestrone-1-S-glutathione  (cytosol)
   Genes: GSTP1

3930. MAR02068_EXP_3, EC 2.5.1.18
   2-hydroxyestrone-1-S-glutathione => estrone-2,3-quinone + GSH  (cytosol)
   Genes: GSTP1

3931. (reversible), EC 2.5.1.18
   estrone-2,3-quinone + GSH => 2-hydroxyestrone-1-S-glutathione  (cytosol)
   Genes: MGST2

3932. MAR02068_EXP_4, EC 2.5.1.18
   2-hydroxyestrone-1-S-glutathione => estrone-2,3-quinone + GSH  (cytosol)
   Genes: MGST2

3933. (reversible), EC 2.5.1.18
   estrone-2,3-quinone + GSH => 2-hydroxyestrone-1-S-glutathione  (cytosol)
   Genes: GSTZ1

3934. MAR02068_EXP_5, EC 2.5.1.18
   2-hydroxyestrone-1-S-glutathione => estrone-2,3-quinone + GSH  (cytosol)
   Genes: GSTZ1

3935. (reversible), EC 2.5.1.18
   estrone-2,3-quinone + GSH => 2-hydroxyestrone-1-S-glutathione  (cytosol)
   Genes: GSTT2B

3936. MAR02068_EXP_6, EC 2.5.1.18
   2-hydroxyestrone-1-S-glutathione => estrone-2,3-quinone + GSH  (cytosol)
   Genes: GSTT2B

3937. (reversible), EC 2.5.1.18
   estrone-2,3-quinone + GSH => 2-hydroxyestrone-1-S-glutathione  (cytosol)
   Genes: GSTM1

3938. MAR02068_EXP_7, EC 2.5.1.18
   2-hydroxyestrone-1-S-glutathione => estrone-2,3-quinone + GSH  (cytosol)
   Genes: GSTM1

3939. (reversible), EC 2.5.1.18
   estrone-2,3-quinone + GSH => 2-hydroxyestrone-1-S-glutathione  (cytosol)
   Genes: GSTM5

3940. MAR02068_EXP_8, EC 2.5.1.18
   2-hydroxyestrone-1-S-glutathione => estrone-2,3-quinone + GSH  (cytosol)
   Genes: GSTM5

3941. (reversible), EC 2.5.1.18
   estrone-2,3-quinone + GSH => 2-hydroxyestrone-1-S-glutathione  (cytosol)
   Genes: GSTM3

3942. MAR02068_EXP_9, EC 2.5.1.18
   2-hydroxyestrone-1-S-glutathione => estrone-2,3-quinone + GSH  (cytosol)
   Genes: GSTM3

3943. (reversible), EC 2.5.1.18
   estrone-2,3-quinone + GSH => 2-hydroxyestrone-4-S-glutathione  (cytosol)
   Genes: MGST1

3944. MAR02072_EXP_1, EC 2.5.1.18
   2-hydroxyestrone-4-S-glutathione => estrone-2,3-quinone + GSH  (cytosol)
   Genes: MGST1

3945. (reversible), EC 2.5.1.18
   estrone-2,3-quinone + GSH => 2-hydroxyestrone-4-S-glutathione  (cytosol)
   Genes: MGST3

3946. MAR02072_EXP_10, EC 2.5.1.18
   2-hydroxyestrone-4-S-glutathione => estrone-2,3-quinone + GSH  (cytosol)
   Genes: MGST3

3947. (reversible), EC 2.5.1.18
   estrone-2,3-quinone + GSH => 2-hydroxyestrone-4-S-glutathione  (cytosol)
   Genes: GSTO1

3948. MAR02072_EXP_11, EC 2.5.1.18
   2-hydroxyestrone-4-S-glutathione => estrone-2,3-quinone + GSH  (cytosol)
   Genes: GSTO1

3949. (reversible), EC 2.5.1.18
   estrone-2,3-quinone + GSH => 2-hydroxyestrone-4-S-glutathione  (cytosol)
   Genes: HPGDS

3950. MAR02072_EXP_12, EC 2.5.1.18
   2-hydroxyestrone-4-S-glutathione => estrone-2,3-quinone + GSH  (cytosol)
   Genes: HPGDS

3951. (reversible), EC 2.5.1.18
   estrone-2,3-quinone + GSH => 2-hydroxyestrone-4-S-glutathione  (cytosol)
   Genes: GSTM4

3952. MAR02072_EXP_13, EC 2.5.1.18
   2-hydroxyestrone-4-S-glutathione => estrone-2,3-quinone + GSH  (cytosol)
   Genes: GSTM4

3953. (reversible), EC 2.5.1.18
   estrone-2,3-quinone + GSH => 2-hydroxyestrone-4-S-glutathione  (cytosol)
   Genes: GSTA4

3954. MAR02072_EXP_14, EC 2.5.1.18
   2-hydroxyestrone-4-S-glutathione => estrone-2,3-quinone + GSH  (cytosol)
   Genes: GSTA4

3955. (reversible), EC 2.5.1.18
   estrone-2,3-quinone + GSH => 2-hydroxyestrone-4-S-glutathione  (cytosol)
   Genes: GSTA3

3956. MAR02072_EXP_15, EC 2.5.1.18
   2-hydroxyestrone-4-S-glutathione => estrone-2,3-quinone + GSH  (cytosol)
   Genes: GSTA3

3957. (reversible), EC 2.5.1.18
   estrone-2,3-quinone + GSH => 2-hydroxyestrone-4-S-glutathione  (cytosol)
   Genes: GSTA5

3958. MAR02072_EXP_16, EC 2.5.1.18
   2-hydroxyestrone-4-S-glutathione => estrone-2,3-quinone + GSH  (cytosol)
   Genes: GSTA5

3959. (reversible), EC 2.5.1.18
   estrone-2,3-quinone + GSH => 2-hydroxyestrone-4-S-glutathione  (cytosol)
   Genes: GSTK1

3960. MAR02072_EXP_17, EC 2.5.1.18
   2-hydroxyestrone-4-S-glutathione => estrone-2,3-quinone + GSH  (cytosol)
   Genes: GSTK1

3961. (reversible), EC 2.5.1.18
   estrone-2,3-quinone + GSH => 2-hydroxyestrone-4-S-glutathione  (cytosol)
   Genes: GSTM2

3962. MAR02072_EXP_18, EC 2.5.1.18
   2-hydroxyestrone-4-S-glutathione => estrone-2,3-quinone + GSH  (cytosol)
   Genes: GSTM2

3963. (reversible), EC 2.5.1.18
   estrone-2,3-quinone + GSH => 2-hydroxyestrone-4-S-glutathione  (cytosol)
   Genes: GSTA1

3964. MAR02072_EXP_19, EC 2.5.1.18
   2-hydroxyestrone-4-S-glutathione => estrone-2,3-quinone + GSH  (cytosol)
   Genes: GSTA1

3965. (reversible), EC 2.5.1.18
   estrone-2,3-quinone + GSH => 2-hydroxyestrone-4-S-glutathione  (cytosol)
   Genes: GSTO2

3966. MAR02072_EXP_2, EC 2.5.1.18
   2-hydroxyestrone-4-S-glutathione => estrone-2,3-quinone + GSH  (cytosol)
   Genes: GSTO2

3967. (reversible), EC 2.5.1.18
   estrone-2,3-quinone + GSH => 2-hydroxyestrone-4-S-glutathione  (cytosol)
   Genes: GSTA2

3968. MAR02072_EXP_20, EC 2.5.1.18
   2-hydroxyestrone-4-S-glutathione => estrone-2,3-quinone + GSH  (cytosol)
   Genes: GSTA2

3969. (reversible), EC 2.5.1.18
   estrone-2,3-quinone + GSH => 2-hydroxyestrone-4-S-glutathione  (cytosol)
   Genes: GSTP1

3970. MAR02072_EXP_3, EC 2.5.1.18
   2-hydroxyestrone-4-S-glutathione => estrone-2,3-quinone + GSH  (cytosol)
   Genes: GSTP1

3971. (reversible), EC 2.5.1.18
   estrone-2,3-quinone + GSH => 2-hydroxyestrone-4-S-glutathione  (cytosol)
   Genes: MGST2

3972. MAR02072_EXP_4, EC 2.5.1.18
   2-hydroxyestrone-4-S-glutathione => estrone-2,3-quinone + GSH  (cytosol)
   Genes: MGST2

3973. (reversible), EC 2.5.1.18
   estrone-2,3-quinone + GSH => 2-hydroxyestrone-4-S-glutathione  (cytosol)
   Genes: GSTZ1

3974. MAR02072_EXP_5, EC 2.5.1.18
   2-hydroxyestrone-4-S-glutathione => estrone-2,3-quinone + GSH  (cytosol)
   Genes: GSTZ1

3975. (reversible), EC 2.5.1.18
   estrone-2,3-quinone + GSH => 2-hydroxyestrone-4-S-glutathione  (cytosol)
   Genes: GSTT2B

3976. MAR02072_EXP_6, EC 2.5.1.18
   2-hydroxyestrone-4-S-glutathione => estrone-2,3-quinone + GSH  (cytosol)
   Genes: GSTT2B

3977. (reversible), EC 2.5.1.18
   estrone-2,3-quinone + GSH => 2-hydroxyestrone-4-S-glutathione  (cytosol)
   Genes: GSTM1

3978. MAR02072_EXP_7, EC 2.5.1.18
   2-hydroxyestrone-4-S-glutathione => estrone-2,3-quinone + GSH  (cytosol)
   Genes: GSTM1

3979. (reversible), EC 2.5.1.18
   estrone-2,3-quinone + GSH => 2-hydroxyestrone-4-S-glutathione  (cytosol)
   Genes: GSTM5

3980. MAR02072_EXP_8, EC 2.5.1.18
   2-hydroxyestrone-4-S-glutathione => estrone-2,3-quinone + GSH  (cytosol)
   Genes: GSTM5

3981. (reversible), EC 2.5.1.18
   estrone-2,3-quinone + GSH => 2-hydroxyestrone-4-S-glutathione  (cytosol)
   Genes: GSTM3

3982. MAR02072_EXP_9, EC 2.5.1.18
   2-hydroxyestrone-4-S-glutathione => estrone-2,3-quinone + GSH  (cytosol)
   Genes: GSTM3

3983. (reversible), EC 2.5.1.18
   estrone-3,4-quinone + GSH => 4-hydroxyestrone-2-S-glutathione  (cytosol)
   Genes: MGST1

3984. MAR02083_EXP_1, EC 2.5.1.18
   4-hydroxyestrone-2-S-glutathione => estrone-3,4-quinone + GSH  (cytosol)
   Genes: MGST1

3985. (reversible), EC 2.5.1.18
   estrone-3,4-quinone + GSH => 4-hydroxyestrone-2-S-glutathione  (cytosol)
   Genes: MGST3

3986. MAR02083_EXP_10, EC 2.5.1.18
   4-hydroxyestrone-2-S-glutathione => estrone-3,4-quinone + GSH  (cytosol)
   Genes: MGST3

3987. (reversible), EC 2.5.1.18
   estrone-3,4-quinone + GSH => 4-hydroxyestrone-2-S-glutathione  (cytosol)
   Genes: GSTO1

3988. MAR02083_EXP_11, EC 2.5.1.18
   4-hydroxyestrone-2-S-glutathione => estrone-3,4-quinone + GSH  (cytosol)
   Genes: GSTO1

3989. (reversible), EC 2.5.1.18
   estrone-3,4-quinone + GSH => 4-hydroxyestrone-2-S-glutathione  (cytosol)
   Genes: HPGDS

3990. MAR02083_EXP_12, EC 2.5.1.18
   4-hydroxyestrone-2-S-glutathione => estrone-3,4-quinone + GSH  (cytosol)
   Genes: HPGDS

3991. (reversible), EC 2.5.1.18
   estrone-3,4-quinone + GSH => 4-hydroxyestrone-2-S-glutathione  (cytosol)
   Genes: GSTM4

3992. MAR02083_EXP_13, EC 2.5.1.18
   4-hydroxyestrone-2-S-glutathione => estrone-3,4-quinone + GSH  (cytosol)
   Genes: GSTM4

3993. (reversible), EC 2.5.1.18
   estrone-3,4-quinone + GSH => 4-hydroxyestrone-2-S-glutathione  (cytosol)
   Genes: GSTA4

3994. MAR02083_EXP_14, EC 2.5.1.18
   4-hydroxyestrone-2-S-glutathione => estrone-3,4-quinone + GSH  (cytosol)
   Genes: GSTA4

3995. (reversible), EC 2.5.1.18
   estrone-3,4-quinone + GSH => 4-hydroxyestrone-2-S-glutathione  (cytosol)
   Genes: GSTA3

3996. MAR02083_EXP_15, EC 2.5.1.18
   4-hydroxyestrone-2-S-glutathione => estrone-3,4-quinone + GSH  (cytosol)
   Genes: GSTA3

3997. (reversible), EC 2.5.1.18
   estrone-3,4-quinone + GSH => 4-hydroxyestrone-2-S-glutathione  (cytosol)
   Genes: GSTA5

3998. MAR02083_EXP_16, EC 2.5.1.18
   4-hydroxyestrone-2-S-glutathione => estrone-3,4-quinone + GSH  (cytosol)
   Genes: GSTA5

3999. (reversible), EC 2.5.1.18
   estrone-3,4-quinone + GSH => 4-hydroxyestrone-2-S-glutathione  (cytosol)
   Genes: GSTK1

4000. MAR02083_EXP_17, EC 2.5.1.18
   4-hydroxyestrone-2-S-glutathione => estrone-3,4-quinone + GSH  (cytosol)
   Genes: GSTK1

4001. (reversible), EC 2.5.1.18
   estrone-3,4-quinone + GSH => 4-hydroxyestrone-2-S-glutathione  (cytosol)
   Genes: GSTM2

4002. MAR02083_EXP_18, EC 2.5.1.18
   4-hydroxyestrone-2-S-glutathione => estrone-3,4-quinone + GSH  (cytosol)
   Genes: GSTM2

4003. (reversible), EC 2.5.1.18
   estrone-3,4-quinone + GSH => 4-hydroxyestrone-2-S-glutathione  (cytosol)
   Genes: GSTA1

4004. MAR02083_EXP_19, EC 2.5.1.18
   4-hydroxyestrone-2-S-glutathione => estrone-3,4-quinone + GSH  (cytosol)
   Genes: GSTA1

4005. (reversible), EC 2.5.1.18
   estrone-3,4-quinone + GSH => 4-hydroxyestrone-2-S-glutathione  (cytosol)
   Genes: GSTO2

4006. MAR02083_EXP_2, EC 2.5.1.18
   4-hydroxyestrone-2-S-glutathione => estrone-3,4-quinone + GSH  (cytosol)
   Genes: GSTO2

4007. (reversible), EC 2.5.1.18
   estrone-3,4-quinone + GSH => 4-hydroxyestrone-2-S-glutathione  (cytosol)
   Genes: GSTA2

4008. MAR02083_EXP_20, EC 2.5.1.18
   4-hydroxyestrone-2-S-glutathione => estrone-3,4-quinone + GSH  (cytosol)
   Genes: GSTA2

4009. (reversible), EC 2.5.1.18
   estrone-3,4-quinone + GSH => 4-hydroxyestrone-2-S-glutathione  (cytosol)
   Genes: GSTP1

4010. MAR02083_EXP_3, EC 2.5.1.18
   4-hydroxyestrone-2-S-glutathione => estrone-3,4-quinone + GSH  (cytosol)
   Genes: GSTP1

4011. (reversible), EC 2.5.1.18
   estrone-3,4-quinone + GSH => 4-hydroxyestrone-2-S-glutathione  (cytosol)
   Genes: MGST2